One subsystem of Acinetobacter_baumannii_ATCC_17978_SEED_model (yw595/SEED), a genome-scale metabolic model of Acinetobacter baumannii ATCC 17978: 8 reactions and 14 genes.

1. Hexanoyl-CoA:acetyl-CoA C-acyltransferase, EC 2.3.1.16
   Acetyl-CoA + Hexanoyl-CoA ⇌ CoA + 3-Oxooctanoyl-CoA  (cytosol)
   Genes: (peg.2173) or (peg.2949) or (peg.313)

2. Lauroyl-CoA:acetyl-CoA C-acyltransferase, EC 2.3.1.16
   Acetyl-CoA + Lauroyl-CoA ⇌ CoA + 3-Oxotetradecanoyl-CoA  (cytosol)
   Genes: (peg.2173) or (peg.2949) or (peg.313)

3. Palmitate:CoA ligase (AMP-forming), EC 6.2.1.3
   ATP + CoA + H+ + Palmitate → PPi + AMP + Palmitoyl-CoA  (cytosol)
   Genes: (peg.1429) or (peg.1910) or (peg.211 and peg.212) or (peg.402)

4. myristoyl-CoA:acetylCoA C-myristoyltransferase, EC 2.3.1.16
   Acetyl-CoA + Myristoyl-CoA ⇌ CoA + 3-Oxopalmitoyl-CoA  (cytosol)
   Genes: (peg.2173) or (peg.2949) or (peg.313)

5. Acetyl-CoA:acetyl-CoA C-acetyltransferase, EC 2.3.1.9
   Acetyl-CoA + Butyryl-CoA ⇌ CoA + 3-Oxohexanoyl-CoA  (cytosol)
   Genes: (peg.1815) or (peg.1942 and peg.1943) or (peg.1984 and peg.1985) or (peg.2173) or (peg.2940) or (peg.2949) or (peg.313)

6. Decanoyl-CoA:acetyl-CoA C-acyltransferase, EC 2.3.1.16
   Acetyl-CoA + Decanoyl-CoA ⇌ CoA + 3-Oxododecanoyl-CoA  (cytosol)
   Genes: (peg.2173) or (peg.2949) or (peg.313)

7. Acetyl-CoA:acetyl-CoA C-acetyltransferase, EC 2.3.1.9
   2 Acetyl-CoA ⇌ CoA + Acetoacetyl-CoA  (cytosol)
   Genes: (peg.1815) or (peg.1942 and peg.1943) or (peg.1984 and peg.1985) or (peg.2173) or (peg.2940) or (peg.2949) or (peg.313)

8. Octanoyl-CoA:acetyl-CoA C-acyltransferase, EC 2.3.1.16
   Acetyl-CoA + Octanoyl-CoA ⇌ CoA + 3-Oxodecanoyl-CoA  (cytosol)
   Genes: (peg.2173) or (peg.2949) or (peg.313)

Genes: peg.2173, peg.2949, peg.313, peg.1429, peg.1910, peg.211, peg.212, peg.402, peg.1815, peg.1942, peg.1943, peg.1984, peg.1985, peg.2940

Subsystem: n-Phenylalkanoic acid degradation